Cardiolipin Biosynthesis CL(i-13:0/i-16:0/a-21:0/a-25:0)[rac] (SMP0443864)

Organism: Homo sapiens
Category: Metabolite Pathway / Metabolic

Summary
Cardiolipin (CL) is an important component of the inner mitochondrial membrane where it constitutes about 20% of the total lipid composition. It is essential for the optimal function of numerous enzymes that are involved in mitochondrial energy metabolism (Wikipedia). Cardiolipin biosynthesis occurs mainly in the mitochondria, but there also exists an alternative synthesis route for CDP-diacylglycerol that takes place in the endoplasmic reticulum. This second route may supplement this pathway. All membrane-localized enzymes are coloured dark green in the image. First, dihydroxyacetone phosphate (or glycerone phosphate) from glycolysis is used by the cytosolic enzyme glycerol-3-phosphate dehydrogenase [NAD(+)] to synthesize sn-glycerol 3-phosphate. Second, the mitochondrial outer membrane enzyme glycerol-3-phosphate acyltransferase esterifies an acyl-group to the sn-1 position of sn-glycerol 3-phosphate to form 1-acyl-sn-glycerol 3-phosphate (lysophosphatidic acid or LPA). Third, the enzyme 1-acyl-sn-glycerol-3-phosphate acyltransferase converts LPA into phosphatidic acid (PA or 1,2-diacyl-sn-glycerol 3-phosphate) by esterifying an acyl-group to the sn-2 position of the glycerol backbone. PA is then transferred to the inner mitochondrial membrane to continue cardiolipin synthesis. Fourth, magnesium-dependent phosphatidate cytidylyltransferase catalyzes the conversion of PA into CDP-diacylglycerol. Fifth, CDP-diacylglycerol--glycerol-3-phosphate 3-phosphatidyltransferase synthesizes phosphatidylglycerophosphate (PGP). Sixth, phosphatidylglycerophosphatase and protein-tyrosine phosphatase dephosphorylates PGP to form phosphatidylglycerol (PG). Last, cardiolipin synthase catalyzes the synthesis of cardiolipin by transferring a phosphatidyl group from a second CDP-diacylglycerol to PG. It requires a divalent metal cation cofactor.

References
PMID 16678169, PMID 21173190, PMID 22409430, PMID 16460752, PMID 24549054, PMID 7772607, PMID 14702039, PMID 17974005